A KEGG organism pathway
Organism: Escherichia coli O81 ED1a (commensal) (Prokaryotes > Bacteria > Enterobacteria > Escherichia)
Derived from the reference map by orthology, which does not show that the pathway is active here.

Reaction sequence 1:
(1) D-Fructose 6-phosphate <=> D-Mannose 6-phosphate. D-Mannose 6-phosphate <=> D-Fructose 6-phosphate (R00772, EC 5.3.1.8). Catalysed by mannose-6-phosphate isomerase: manA (ECED1_1812).
(2) D-Mannose 6-phosphate <=> D-Mannose 1-phosphate (R01818, EC 5.4.2.8). Catalysed by phosphomannomutase: cpsG (ECED1_2394).
(3) D-Mannose 1-phosphate => GDP-mannose. GTP + D-Mannose 1-phosphate <=> Diphosphate + GDP-mannose (R00885, EC 2.7.7.13). Catalysed by mannose-1-phosphate guanylyltransferase: cpsB (ECED1_2395).

Reaction sequence 2:
(1) GDP-mannose => GDP-4-dehydro-6-deoxy-D-mannose. GDP-mannose <=> GDP-4-dehydro-6-deoxy-D-mannose + H2O (R00888, EC 4.2.1.47). Catalysed by GDPmannose 4,6-dehydratase: gmd (ECED1_2399).
(2) GDP-4-dehydro-6-deoxy-D-mannose => GDP-L-fucose. GDP-L-fucose + NADP+ <=> GDP-4-dehydro-6-deoxy-D-mannose + NADPH + H+ (R05692, EC 1.1.1.271). Catalysed by GDP-L-fucose synthase: fcl (ECED1_2398).

Further reactions:
D-Fructose => D-Fructose 6-phosphate. ATP + D-Fructose <=> ADP + D-Fructose 6-phosphate (R00760, EC 2.7.1.4). Catalysed by fructokinase: mak (ECED1_0417), ECED1_4342.
D-Fructose 6-phosphate => D-Fructose 1,6-bisphosphate. ATP + D-Fructose 6-phosphate <=> ADP + D-Fructose 1,6-bisphosphate (R00756, EC 2.7.1.11). Catalysed by 6-phosphofructokinase 1: pfkA (ECED1_4618); 6-phosphofructokinase 2: pfkB (ECED1_1926).
D-Fructose 1,6-bisphosphate => D-Fructose 6-phosphate. D-Fructose 1,6-bisphosphate + H2O <=> D-Fructose 6-phosphate + Orthophosphate (R00762, EC 3.1.3.11). Catalysed by fructose-1,6-bisphosphatase II: glpX (ECED1_4627); fructose-1,6-bisphosphatase I: fbp (ECED1_5087).
D-Fructose 1,6-bisphosphate <=> D-Glyceraldehyde 3-phosphate. D-Fructose 1,6-bisphosphate <=> Glycerone phosphate + D-Glyceraldehyde 3-phosphate (R01068, EC 4.1.2.13). Catalysed by fructose-bisphosphate aldolase, class II: fbaA (ECED1_3380), ECED1_4343, ECED1_4344.
D-Glyceraldehyde 3-phosphate <=> Glycerone phosphate (R01015, EC 5.3.1.1). Catalysed by triosephosphate isomerase (TIM): tpiA (ECED1_4621).
D-Fructose 1-phosphate <=> Glycerone phosphate + D-Glyceraldehyde (R02568, EC 4.1.2.13). Catalysed by fructose-bisphosphate aldolase, class II: fbaA, ECED1_4343, ECED1_4344.
D-Fructose 1-phosphate => D-Fructose 1,6-bisphosphate. ATP + D-Fructose 1-phosphate <=> ADP + D-Fructose 1,6-bisphosphate (R13203, EC 2.7.1.56). Catalysed by 1-phosphofructokinase: fruK (ECED1_2616).
D-Fructose => D-Fructose 1-phosphate. Protein N(pi)-phospho-L-histidine + D-Fructose <=> Protein histidine + D-Fructose 1-phosphate (R03232, EC 2.7.1.202). Catalysed by fructose PTS system EIIA component: ECED1_4347; fructose PTS system EIIB component: ECED1_4346; fructose PTS system EIIBC or EIIC component: fruA (ECED1_2615), ECED1_4345.
D-Mannose => D-Mannose 6-phosphate. Protein N(pi)-phospho-L-histidine + D-Mannose <=> Protein histidine + D-Mannose 6-phosphate (R02630, EC 2.7.1.191). Catalysed by mannose PTS system EIIAB component: manX (ECED1_2020); mannose PTS system EIIC component: manY (ECED1_2021); mannose PTS system EIID component: manZ (ECED1_2022).
2-(alpha-D-Mannosyl)-3-phosphoglycerate => 2-O-(alpha-D-Mannosyl)-D-glycerate. 2-(alpha-D-Mannosyl)-3-phosphoglycerate + H2O <=> 2-O-(alpha-D-Mannosyl)-D-glycerate + Orthophosphate (R05790, EC 3.1.3.70). Catalysed by mannosyl-3-phosphoglycerate phosphatase: yedP (ECED1_2221).
L-Rhamnose <=> L-Rhamnulose (R02437, EC 5.3.1.14). Catalysed by L-rhamnose isomerase: rhaA (ECED1_4604).
L-Rhamnulose => L-Rhamnulose 1-phosphate. ATP + L-Rhamnulose <=> ADP + L-Rhamnulose 1-phosphate (R03014, EC 2.7.1.5). Catalysed by rhamnulokinase: rhaB (ECED1_4605).
L-Rhamnulose 1-phosphate => (S)-Lactaldehyde + Glycerone phosphate. L-Rhamnulose 1-phosphate <=> Glycerone phosphate + (S)-Lactaldehyde (R02263, EC 4.1.2.19). Catalysed by rhamnulose-1-phosphate aldolase: rhaD (ECED1_4603).
L-Rhamnonate => 2-Dehydro-3-deoxy-L-rhamnonate. L-Rhamnonate <=> 2-Dehydro-3-deoxy-L-rhamnonate + H2O (R03774, EC 4.2.1.90). Catalysed by L-rhamnonate dehydratase: yfaW (ECED1_2713).
2-Dehydro-3-deoxy-L-rhamnonate => (S)-Lactaldehyde. 2-Dehydro-3-deoxy-L-rhamnonate <=> (S)-Lactaldehyde + Pyruvate (R02261, EC 4.1.2.53). Catalysed by 2-dehydro-3-deoxy-L-rhamnonate aldolase: yfaU (ECED1_2711).
D-Sorbitol <=> D-Fructose. D-Sorbitol + NAD+ <=> D-Fructose + NADH + H+ (R00875, EC 1.1.1.14). Catalysed by L-iditol 2-dehydrogenase: ydjJ (ECED1_1978).
alpha-D-Glucose <=> D-Fructose (R00878, EC 5.3.1.5). Catalysed by xylose isomerase: xylA (ECED1_4250).
D-Sorbitol => Sorbitol 6-phosphate. Protein N(pi)-phospho-L-histidine + D-Sorbitol <=> Protein histidine + Sorbitol 6-phosphate (R05820, EC 2.7.1.198). Catalysed by glucitol/sorbitol PTS system EIIA component: srlB (ECED1_3153); glucitol/sorbitol PTS system EIIB component: srlE (ECED1_3152); glucitol/sorbitol PTS system EIIC component: srlA (ECED1_3151).
Sorbitol 6-phosphate <=> Sorbose 1-phosphate. Sorbitol 6-phosphate + NADP+ <=> Sorbose 1-phosphate + NADPH + H+ (R03234, EC 1.1.1.-). Catalysed by L-sorbose 1-phosphate reductase: yggP (ECED1_3393), ECED1_4730.
Sorbitol 6-phosphate <=> D-Fructose 6-phosphate. Sorbitol 6-phosphate + NAD+ <=> D-Fructose 6-phosphate + NADH + H+ (R07133, EC 1.1.1.140). Catalysed by sorbitol-6-phosphate 2-dehydrogenase: srlD (ECED1_3154), ECED1_4735.
L-Fucose <=> L-Fuculose (R03163, EC 5.3.1.25, 5.3.1.3). Catalysed by L-fucose/D-arabinose isomerase: fucI (ECED1_3255).
L-Fuculose => L-Fuculose 1-phosphate. ATP + L-Fuculose <=> ADP + L-Fuculose 1-phosphate (R03241, EC 2.7.1.51). Catalysed by L-fuculokinase: fucK (ECED1_3256).
L-Fuculose 1-phosphate => (S)-Lactaldehyde + Glycerone phosphate. L-Fuculose 1-phosphate <=> Glycerone phosphate + (S)-Lactaldehyde (R02262, EC 4.1.2.17). Catalysed by L-fuculose-phosphate aldolase: fucA (ECED1_3253).
D-Allose => D-Allose 6-phosphate. ATP + D-Allose <=> ADP + D-Allose 6-phosphate (R03576, EC 2.7.1.55). Catalysed by allose kinase: alsK (ECED1_4818).
D-Allose 6-phosphate <=> D-Allulose 6-phosphate (R09030, EC 5.3.1.6). Catalysed by ribose 5-phosphate isomerase B: rpiB (ECED1_4824).
D-Allulose 6-phosphate <=> D-Fructose 6-phosphate (R09031, EC 5.1.3.-). Catalysed by D-allulose-6-phosphate 3-epimerase: alsE (ECED1_4819).
L-Sorbose => Sorbose 1-phosphate. Protein N(pi)-phospho-L-histidine + L-Sorbose <=> Protein histidine + Sorbose 1-phosphate (R04076, EC 2.7.1.206). Catalysed by sorbose PTS system EIIA component: ECED1_4734; sorbose PTS system EIIB component: ECED1_4733; sorbose PTS system EIIC component: ECED1_4732; sorbose PTS system EIID component: ECED1_4731.
alpha-L-Fucopyranose <=> beta-L-Fucopyranose (R10764, EC 5.1.3.29). Catalysed by L-fucose mutarotase: fucU (ECED1_3257).
D-Mannitol 1-phosphate <=> D-Fructose 6-phosphate. D-Mannitol 1-phosphate + NAD+ <=> D-Fructose 6-phosphate + NADH + H+ (R00758, EC 1.1.1.17). Catalysed by mannitol-1-phosphate 5-dehydrogenase: mtlD (ECED1_4282).
D-Mannitol 1-phosphate <=> Mannitol. D-Mannitol 1-phosphate + H2O <=> Mannitol + Orthophosphate (R02167, EC 3.1.3.22). Catalysed by mannitol-1-/sugar-/sorbitol-6-phosphatase: ECED1_1013, yfbT (ECED1_2757); mannitol-1-/sugar-/sorbitol-6-/2-deoxyglucose-6-phosphatase: yniC (ECED1_1930).
Mannitol => D-Mannitol 1-phosphate. Protein N(pi)-phospho-L-histidine + Mannitol <=> Protein histidine + D-Mannitol 1-phosphate (R02704, EC 2.7.1.197). Catalysed by mannitol PTS system EIIA component: cmtB (ECED1_3395); mannitol PTS system EIICBA or EIICB component: cmtA (ECED1_3394), mtlA (ECED1_4281).

Compounds on the reference map, across all species:
D-Fructose 6-phosphate; D-Fructose; GDP-mannose; Glycerone phosphate; D-Glyceraldehyde 3-phosphate; D-Mannose; (S)-Lactate; L-Sorbose; alpha-D-Glucose; D-Mannose 6-phosphate; GDP-L-fucose; D-Fructose 1,6-bisphosphate; Mannitol; (S)-Lactaldehyde; Mannan; L-Rhamnose; D-Glyceraldehyde; D-Mannose 1-phosphate; D-Mannitol 1-phosphate; beta-D-Fructose 2,6-bisphosphate; D-Sorbitol; L-Rhamnulose; GDP-D-mannuronate; L-Fucose; D-Fructose 1-phosphate; Sorbitol 6-phosphate; L-Fuculose 1-phosphate; L-Rhamnulose 1-phosphate; GDP-4-dehydro-6-deoxy-D-mannose; Fructan; D-Allose; L-Fuconate; L-Fuculose; (Alginate)n; L-Rhamnonate; L-Rhamnofuranose; 1,4-beta-D-Mannan; Sorbose 1-phosphate; D-Allose 6-phosphate; GDP-6-deoxy-D-talose; L-Fucose 1-phosphate; L-Rhamnono-1,4-lactone; GDP-6-deoxy-D-mannose; beta-D-Fructose 2-phosphate; 2-Dehydro-3-deoxy-L-fuconate; 2-Dehydro-3-deoxy-L-rhamnonate; (beta-D-Mannuronate)n; Oligouronide with 4-deoxy-alpha-L-erythro-hex-4-enopyranuronosyl group; ADP-mannose; 2-(alpha-D-Mannosyl)-3-phosphoglycerate; 2-O-(alpha-D-Mannosyl)-D-glycerate; L-Fucono-1,5-lactone; D-Allulose 6-phosphate; 2,4-Diketo-3-deoxy-L-fuconate; beta-L-Fucopyranose

Name of this pathway: Fructose and mannose metabolism - Escherichia coli O81 ED1a (commensal)
KEGG pathway ecq00051
Class: Metabolism > Carbohydrate metabolism

Modules complete in this genome:
GDP-L-Fuc biosynthesis, GDP-Man => GDP-L-Fuc (M01016)
GDP-Man biosynthesis, Fru-6P => GDP-Man (M01000)

Related pathways:
Glycolysis / Gluconeogenesis; Galactose metabolism; Ascorbate and aldarate metabolism; Amino sugar and nucleotide sugar metabolism; Pyruvate metabolism
